Transport, extracellular in an organism or community that the file does not name
Subsystem of AcholeplasmataceaeBacterium.mdl (vicru93/Community-scale-metabolic-modelling-in-AD), a genome-scale metabolic model of an organism or community that the file does not name. It holds 14 reactions and 14 genes.
The model file names no subsystems; reactions are grouped by the subsystem or pathway that their identifiers have in BiGG, VMH, KEGG or MetaCyc, so a group may be only a fragment of its pathway.

1. Transport of succinate, extracellular, EC 2.A.56.-.-
   Succinate [extracellular space] + H+ [extracellular space] <=> Succinate [cytosol] + H+ [cytosol]
   Genes: REF_Acholeplasmataceae_bacterium_RAST.CDS.1372_mRNA and REF_Acholeplasmataceae_bacterium_RAST.CDS.1372

2. H2Ot5
   H2O [extracellular space] <=> H2O [cytosol]
   Genes: REF_Acholeplasmataceae_bacterium_RAST.CDS.1689_mRNA and REF_Acholeplasmataceae_bacterium_RAST.CDS.1689

3. Ammonia transport via diffusion
   NH3 [extracellular space] <=> NH3 [cytosol]
   Genes: REF_Acholeplasmataceae_bacterium_RAST.CDS.585_mRNA and REF_Acholeplasmataceae_bacterium_RAST.CDS.585

4. potassium irreversible transport via proton symporter, EC 2.A.37.-.-
   H+ [extracellular space] + K+ [extracellular space] <=> H+ [cytosol] + K+ [cytosol]
   Genes: REF_Acholeplasmataceae_bacterium_RAST.CDS.487 and REF_Acholeplasmataceae_bacterium_RAST.CDS.487_mRNA

5. Proton sodium antiport
   H+ [cytosol] + Na+ [extracellular space] <=> H+ [extracellular space] + Na+ [cytosol]
   Genes: REF_Acholeplasmataceae_bacterium_RAST.CDS.721_mRNA and REF_Acholeplasmataceae_bacterium_RAST.CDS.721

6. phosphate transport in/out via three Na+ symporter, EC 2.A.58.-.-
   Phosphate [extracellular space] + 3 Na+ [extracellular space] => Phosphate [cytosol] + 3 Na+ [cytosol]
   Genes: REF_Acholeplasmataceae_bacterium_RAST.CDS.1152 and REF_Acholeplasmataceae_bacterium_RAST.CDS.1152_mRNA

7. choline transport via proton symport (periplasm)
   H+ [extracellular space] + Choline [extracellular space] <=> H+ [cytosol] + Choline [cytosol]
   Genes: REF_Acholeplasmataceae_bacterium_RAST.CDS.1497 and REF_Acholeplasmataceae_bacterium_RAST.CDS.1497_mRNA

8. pyruvate reversible transport via proton symport
   Pyruvate [extracellular space] + H+ [extracellular space] <=> Pyruvate [cytosol] + H+ [cytosol]

9. Methanol diffusion
   Methanol [extracellular space] <=> Methanol [cytosol]

10. CO2 transporter via diffusion
   CO2 [extracellular space] <=> CO2 [cytosol]

11. nitrite transport in via proton symport, reversible
   H+ [extracellular space] + Nitrite [extracellular space] => Nitrite [cytosol] + H+ [cytosol]

12. Thiamine transporter
   H+ [extracellular space] + Thiamin [extracellular space] => H+ [cytosol] + Thiamin [cytosol]

13. NADP transporter
   NADP [extracellular space] => NADP [cytosol]

14. Cobalt-ABC transport
   H2O [cytosol] + ATP [cytosol] + Co2+ [extracellular space] => ADP [cytosol] + Phosphate [cytosol] + H+ [cytosol] + Co2+ [cytosol]